A KEGG organism pathway
Organism: Lysobacter antibioticus 76 (Prokaryotes > Bacteria > other Gammaproteobacteria > Lysobacter)
The steps and any description are KEGG's general ones. This genome's genes are matched to them by orthology.

## Genes
  fadD (LA76x_2793): fadD [K01897; EC 6.2.1.3]
  nudC (LA76x_4337): NADH pyrophosphatase [K03426; EC 3.6.1.22]
  icd (LA76x_5159): isocitrate dehydrogenase, NADP-dependent [K00031; EC 1.1.1.42]
  hmgCL (LA76x_3202): hydroxymethylglutaryl-CoA lyase [K01640; EC 4.1.3.4]
  katB (LA76x_0529): catalase [K03781; EC 1.11.1.6]
  LA76x_4884: catalase family protein [K03781; EC 1.11.1.6]
  sod1 (LA76x_0532): superoxide dismutase {Cu-Zn} [K04565; EC 1.15.1.1]
  sod1 (LA76x_4735): superoxide dismutase {Cu-Zn} domain protein [K04565; EC 1.15.1.1]
  sodB (LA76x_1728): sodB [K04564; EC 1.15.1.1]

The pathway described above: Peroxisome - Lysobacter antibioticus 76
KEGG pathway lab04146
Class: Cellular Processes > Transport and catabolism
